Akkermansia muciniphila ATCC BAA 835 (maitevs/proyecto_redes): Glycine, serine, alanine, and threonine metabolism
Organism: Akkermansia muciniphila
4 reactions and 4 genes.
The model file names no subsystems; reactions are grouped by the subsystem or pathway that their identifiers have in BiGG, VMH, KEGG or MetaCyc, so a group may be only a fragment of its pathway.

- L-homoserine + NAD+ <-> L-Aspartate 4-semialdehyde + H+ + NADH in the cytosol. Homoserine dehydrogenase (NADH), encoded by 349741.6.2244.peg.
- 3-Phospho-D-glycerate + NAD+ <-> 3-phosphonatooxypyruvate(3-) + H+ + NADH in the cytosol. 3-Phospho-D-glycerateNAD+ 2-oxidoreductase, encoded by 349741.6.800.peg.
- L-aspartate + ATP-energy -> 4-Phospho-L-aspartate + ADP in the cytosol. Aspartate kinase, irreversible, encoded by 349741.6.2245.peg.
- L-threonine -> Acetaldehyde + Glycine in the cytosol. Threonine aldolase, encoded by 349741.6.1318.peg.